A KEGG organism pathway
Organism: Devosia algicola (Prokaryotes > Bacteria > Alphaproteobacteria > Devosia) (part 3 of 6)
Genes are placed on KEGG's reference pathway by orthology. The organism may not use every step.

Reaction sequence 33 (genes listed for only part of it):
1. Phosphoenolpyruvate + D-Erythrose 4-phosphate <=> 2-Dehydro-3-deoxy-D-arabino-heptonate 7-phosphate. Phosphoenolpyruvate + D-Erythrose 4-phosphate + H2O <=> 2-Dehydro-3-deoxy-D-arabino-heptonate 7-phosphate + Orthophosphate (R01826, EC 2.5.1.54). Catalysed by 3-deoxy-7-phosphoheptulonate synthase: PSQ19_00770, PSQ19_08695.
2. 2-Dehydro-3-deoxy-D-arabino-heptonate 7-phosphate <=> 3-Dehydroquinate. 2-Dehydro-3-deoxy-D-arabino-heptonate 7-phosphate <=> 3-Dehydroquinate + Orthophosphate (R03083, EC 4.2.3.4). Catalysed by 3-dehydroquinate synthase: aroB (PSQ19_11295).
3. 3-Dehydroquinate <=> 3-Dehydroshikimate. Reaction R03084. No gene is listed for this step.
4. 3-Dehydroshikimate <=> Shikimate. Reaction R02413. No gene is listed for this step.
5. Shikimate <=> Shikimate 3-phosphate. ATP + Shikimate <=> ADP + Shikimate 3-phosphate (R02412, EC 2.7.1.71). Catalysed by shikimate kinase: PSQ19_11300.
6. Shikimate 3-phosphate <=> 5-O-(1-Carboxyvinyl)-3-phosphoshikimate. Phosphoenolpyruvate + Shikimate 3-phosphate <=> Orthophosphate + 5-O-(1-Carboxyvinyl)-3-phosphoshikimate (R03460, EC 2.5.1.19). Catalysed by 3-phosphoshikimate 1-carboxyvinyltransferase: PSQ19_04740, aroA (PSQ19_14955).
7. 5-O-(1-Carboxyvinyl)-3-phosphoshikimate <=> Chorismate. Reaction R01714. No gene is listed for this step.

Reaction sequence 34 (genes listed for only part of it):
1. UMP <=> UDP. Reaction R00158. No gene is listed for this step.
2. UDP <=> UTP. ATP + UDP <=> ADP + UTP (R00156, EC 2.7.4.6). Catalysed by nucleoside-diphosphate kinase: ndk.
3. UTP <=> CTP. ATP + UTP + Ammonia <=> ADP + Orthophosphate + CTP (R00571, EC 6.3.4.2). Catalysed by CTP synthase: PSQ19_03725. Alternatively: ATP + UTP + L-Glutamine + H2O <=> ADP + Orthophosphate + CTP + L-Glutamate (R00573, EC 6.3.4.2). Catalysed by CTP synthase: PSQ19_03725.
4. CTP <=> CDP. ATP + CDP <=> ADP + CTP (R00570, EC 2.7.4.6). Catalysed by nucleoside-diphosphate kinase: ndk.

Reaction sequence 35 (genes listed for only part of it):
1. D-Erythrose 4-phosphate <=> 4-Phospho-D-erythronate. Reaction R01825. No gene is listed for this step.
2. 4-Phospho-D-erythronate <=> 2-Oxo-3-hydroxy-4-phosphobutanoate. Reaction R04210. No gene is listed for this step.
3. 2-Oxo-3-hydroxy-4-phosphobutanoate <=> O-Phospho-4-hydroxy-L-threonine. Reaction R05085. No gene is listed for this step.
4. O-Phospho-4-hydroxy-L-threonine <=> 2-Amino-3-oxo-4-phosphonooxybutyrate. O-Phospho-4-hydroxy-L-threonine + NAD+ <=> 2-Amino-3-oxo-4-phosphonooxybutyrate + NADH + H+ (R05681, EC 1.1.1.262). Catalysed by 4-hydroxythreonine-4-phosphate dehydrogenase: PSQ19_05210, pdxA (PSQ19_05740).
5. 2-Amino-3-oxo-4-phosphonooxybutyrate <=> 3-Amino-2-oxopropyl phosphate. 2-Amino-3-oxo-4-phosphonooxybutyrate <=> 3-Amino-2-oxopropyl phosphate + CO2 (R07406, EC 1.1.1.262). Catalysed by 4-hydroxythreonine-4-phosphate dehydrogenase: PSQ19_05210, pdxA.
6. 3-Amino-2-oxopropyl phosphate <=> Pyridoxine phosphate. 3-Amino-2-oxopropyl phosphate + 1-Deoxy-D-xylulose 5-phosphate <=> Pyridoxine phosphate + Orthophosphate + 2 H2O (R05838, EC 2.6.99.2). Catalysed by pyridoxine 5-phosphate synthase: PSQ19_07110.
7. Pyridoxine phosphate <=> Pyridoxal phosphate. Pyridoxine phosphate + Oxygen <=> Hydrogen peroxide + Pyridoxal phosphate (R00278, EC 1.4.3.5). Catalysed by pyridoxamine 5'-phosphate oxidase: pdxH (PSQ19_18590).

Reaction sequence 36 (genes listed for only part of it):
1. Acetyl-CoA <=> Malonyl-CoA. ATP + Acetyl-CoA + HCO3- <=> ADP + Orthophosphate + Malonyl-CoA (R00742, EC 6.4.1.2). Catalysed by acetyl-CoA carboxylase carboxyl transferase subunit alpha: PSQ19_11315; acetyl-CoA carboxylase carboxyl transferase subunit beta: accD (PSQ19_14905); acetyl-CoA carboxylase biotin carboxyl carrier protein: accB (PSQ19_04850).
2. Malonyl-CoA <=> Malonyl-[acyl-carrier protein]. Malonyl-CoA + Acyl-carrier protein <=> CoA + Malonyl-[acyl-carrier protein] (R01626, EC 2.3.1.39). Catalysed by [acyl-carrier-protein] S-malonyltransferase: fabD (PSQ19_05775).
3. From the substrate of step 1: Acetyl-CoA <=> Acetyl-[acyl-carrier protein]. Reaction R01624. No gene is listed for this step.
4. Acetyl-[acyl-carrier protein] + Malonyl-[acyl-carrier protein] <=> Acetoacetyl-[acp]. Acetyl-[acyl-carrier protein] + Malonyl-[acyl-carrier protein] <=> Acetoacetyl-[acp] + CO2 + Acyl-carrier protein (R04355, EC 2.3.1.179, 2.3.1.41). Catalysed by 3-oxoacyl-[acyl-carrier-protein] synthase I: fabB; 3-oxoacyl-[acyl-carrier-protein] synthase II: fabF.
  Alternative to steps 3-4: Acetyl-CoA + Malonyl-[acyl-carrier protein] <=> Acetoacetyl-[acp]. Acetyl-CoA + Malonyl-[acyl-carrier protein] <=> Acetoacetyl-[acp] + CoA + CO2 (R10707, EC 2.3.1.180). Catalysed by 3-oxoacyl-[acyl-carrier-protein] synthase III: PSQ19_02000.

Reaction sequence 37 (genes listed for only part of it):
1. GTP <=> (8S)-3',8-Cyclo-7,8-dihydroguanosine 5'-triphosphate. Reaction R09394. No gene is listed for this step.
2. (8S)-3',8-Cyclo-7,8-dihydroguanosine 5'-triphosphate <=> Precursor Z. (8S)-3',8-Cyclo-7,8-dihydroguanosine 5'-triphosphate + H2O <=> Precursor Z + Diphosphate (R11372, EC 4.6.1.17). Catalysed by cyclic pyranopterin monophosphate synthase: moaC (PSQ19_03680).
3. Precursor Z <=> Molybdopterin. Precursor Z + 2 Thiocarboxy-[sulfur-carrier protein] <=> Molybdopterin + 2 Sulfur-carrier protein (R09395, EC 2.8.1.12). Catalysed by molybdopterin synthase catalytic subunit: PSQ19_08715.
4. Molybdopterin <=> Adenylated molybdopterin. ATP + Molybdopterin <=> Diphosphate + Adenylated molybdopterin (R09726, EC 2.7.7.75). Catalysed by molybdopterin adenylyltransferase: moaB (PSQ19_18490).
5. Adenylated molybdopterin <=> Molybdoenzyme molybdenum cofactor. Adenylated molybdopterin + Molybdate <=> Molybdoenzyme molybdenum cofactor + AMP + H2O (R09735, EC 2.10.1.1). Catalysed by molybdopterin molybdotransferase: PSQ19_03675.

Reaction sequence 38 (genes listed for only part of it):
1. Ammonia <=> L-Glutamine. ATP + L-Glutamate + Ammonia <=> ADP + Orthophosphate + L-Glutamine (R00253, EC 6.3.1.2). Catalysed by glutamine synthetase: PSQ19_15535.
2. L-Glutamine <=> Carbamoyl phosphate. Reaction R00575 (PSQ19_17240, carA), as in step 1 of reaction sequence 25.
3. Carbamoyl phosphate <=> L-Citrulline. Carbamoyl phosphate + L-Ornithine <=> Orthophosphate + L-Citrulline (R01398, EC 2.1.3.3). Catalysed by ornithine carbamoyltransferase: argF (PSQ19_16055).
4. L-Citrulline <=> N-(L-Arginino)succinate. Reaction R01954. No gene is listed for this step.
5. N-(L-Arginino)succinate <=> L-Arginine. Reaction R01086 (argH), as in step 8 of reaction sequence 29.
6. L-Arginine <=> CO2 + Ammonia. Reaction R13308. No gene is listed for this step.

Reaction sequence 39 (genes listed for only part of it):
1. L-Methionine <=> S-Adenosyl-L-methionine. Orthophosphate + Diphosphate + S-Adenosyl-L-methionine <=> ATP + L-Methionine + H2O (R00177, EC 2.5.1.6). Catalysed by S-adenosylmethionine synthetase: metK (PSQ19_15875).
2. S-Adenosyl-L-methionine <=> S-Adenosyl-L-homocysteine. S-Adenosyl-L-methionine + DNA cytosine <=> S-Adenosyl-L-homocysteine + 5-Methylcytosine in DNA (R04858, EC 2.1.1.37). Catalysed by DNA (cytosine-5)-methyltransferase 1: dcm (PSQ19_02535).
3. S-Adenosyl-L-homocysteine <=> L-Homocysteine. S-Adenosyl-L-homocysteine + H2O <=> Adenosine + L-Homocysteine (R00192, EC 3.13.2.1). Catalysed by adenosylhomocysteinase: ahcY (PSQ19_15690).
4. L-Serine + L-Homocysteine <=> L-Cystathionine. Reaction R01290. No gene is listed for this step.

Reaction sequence 40 (genes listed for only part of it):
1. D-Glucuronate <=> D-Fructuronate. Reaction R01482. No gene is listed for this step.
2. D-Fructuronate <=> D-Mannonate. D-Mannonate + NAD+ <=> D-Fructuronate + NADH + H+ (R02454, EC 1.1.1.57). Catalysed by fructuronate reductase: PSQ19_16885.
3. D-Mannonate <=> 2-Dehydro-3-deoxy-D-gluconate. D-Mannonate <=> 2-Dehydro-3-deoxy-D-gluconate + H2O (R05606, EC 4.2.1.8). Catalysed by mannonate dehydratase: uxuA (PSQ19_09280), PSQ19_10510, PSQ19_12530; mannonate dehydratase: PSQ19_12580.
4. 2-Dehydro-3-deoxy-D-gluconate <=> 2-Dehydro-3-deoxy-6-phospho-D-gluconate. ATP + 2-Dehydro-3-deoxy-D-gluconate <=> ADP + 2-Dehydro-3-deoxy-6-phospho-D-gluconate (R01541, EC 2.7.1.45). Catalysed by 2-dehydro-3-deoxygluconokinase: PSQ19_16880.
5. 2-Dehydro-3-deoxy-6-phospho-D-gluconate <=> Pyruvate + D-Glyceraldehyde 3-phosphate. Reaction R05605. No gene is listed for this step.

Reaction sequence 41 (genes listed for only part of it):
1. Tetrahydrofolate <=> 5,10-Methylenetetrahydrofolate. 5,10-Methylenetetrahydrofolate + Glycine + H2O <=> Tetrahydrofolate + L-Serine (R00945, EC 2.1.2.1). Catalysed by glycine hydroxymethyltransferase: PSQ19_01945.
2. 5,10-Methylenetetrahydrofolate <=> 5,10-Methenyltetrahydrofolate. 5,10-Methylenetetrahydrofolate + NADP+ <=> 5,10-Methenyltetrahydrofolate + NADPH (R01220, EC 1.5.1.5). Catalysed by methylenetetrahydrofolate dehydrogenase (NADP+) / methenyltetrahydrofolate cyclohydrolase: folD (PSQ19_03920).
3. 5,10-Methenyltetrahydrofolate <=> 10-Formyltetrahydrofolate. 5,10-Methenyltetrahydrofolate + H2O <=> 10-Formyltetrahydrofolate + H+ (R01655, EC 3.5.4.9). Catalysed by methylenetetrahydrofolate dehydrogenase (NADP+) / methenyltetrahydrofolate cyclohydrolase: folD.
4. 10-Formyltetrahydrofolate <=> Tetrahydrofolate. Reaction R00943. No gene is listed for this step.

Reaction sequence 42 (genes listed for only part of it):
1. Pantothenate <=> D-4'-Phosphopantothenate. ATP + Pantothenate <=> ADP + D-4'-Phosphopantothenate (R03018, EC 2.7.1.33). Catalysed by type I pantothenate kinase: coaA (PSQ19_13920).
2. D-4'-Phosphopantothenate <=> (R)-4'-Phosphopantothenoyl-L-cysteine. Reaction R04230 or R04231. No gene is listed for this step.
3. (R)-4'-Phosphopantothenoyl-L-cysteine <=> Pantetheine 4'-phosphate. Reaction R03269. No gene is listed for this step.
4. Pantetheine 4'-phosphate <=> Dephospho-CoA. ATP + Pantetheine 4'-phosphate <=> Diphosphate + Dephospho-CoA (R03035, EC 2.7.7.3). Catalysed by pantetheine-phosphate adenylyltransferase: coaD (PSQ19_04440).
5. Dephospho-CoA <=> CoA. ATP + Dephospho-CoA <=> ADP + CoA (R00130, EC 2.7.1.24). Catalysed by dephospho-CoA kinase: coaE (PSQ19_13840).

Reaction sequence 43 (genes listed for only part of it):
1. D-Glucose 1-phosphate <=> ADP-glucose. Reaction R00948. No gene is listed for this step.
2. ADP-glucose <=> Amylose. Reaction R02421. No gene is listed for this step.
3. Amylose <=> Starch (R02110, EC 2.4.1.18). Catalysed by 1,4-alpha-glucan branching enzyme: glgB (PSQ19_07530).
4. Starch <=> Maltodextrin. Reaction R11261. No gene is listed for this step.
5. Maltodextrin <=> 1-alpha-D-[(1->4)-alpha-D-Glucosyl](n-1)-alpha-D-glucopyranoside (R01824, EC 5.4.99.15). Catalysed by (1->4)-alpha-D-glucan 1-alpha-D-glucosylmutase: treY (PSQ19_03420).
6. 1-alpha-D-[(1->4)-alpha-D-Glucosyl](n-1)-alpha-D-glucopyranoside <=> alpha,alpha-Trehalose. 1-alpha-D-[(1->4)-alpha-D-Glucosyl](n-1)-alpha-D-glucopyranoside + H2O <=> alpha,alpha-Trehalose + Maltodextrin (R11256, EC 3.2.1.141). Catalysed by maltooligosyltrehalose trehalohydrolase: treZ (PSQ19_03425).

Reaction sequence 44 (genes listed for only part of it):
1. 3-Methyl-2-oxobutanoic acid + Acetyl-CoA <=> alpha-Isopropylmalate. alpha-Isopropylmalate + CoA <=> Acetyl-CoA + 3-Methyl-2-oxobutanoic acid + H2O (R01213, EC 2.3.3.13). Catalysed by 2-isopropylmalate synthase: cimA (PSQ19_00845), PSQ19_07060.
2. alpha-Isopropylmalate => (2R,3S)-3-Isopropylmalate. alpha-Isopropylmalate <=> 2-Isopropylmaleate + H2O (R03968, EC 4.2.1.33). Catalysed by 3-isopropylmalate/(R)-2-methylmalate dehydratase large subunit: leuC (PSQ19_13140); 3-isopropylmalate/(R)-2-methylmalate dehydratase small subunit: leuD (PSQ19_13095). Then: (2R,3S)-3-Isopropylmalate <=> 2-Isopropylmaleate + H2O (R04001, EC 4.2.1.33). Catalysed by 3-isopropylmalate/(R)-2-methylmalate dehydratase large subunit: leuC; 3-isopropylmalate/(R)-2-methylmalate dehydratase small subunit: leuD.
3. (2R,3S)-3-Isopropylmalate <=> 4-Methyl-2-oxopentanoate. Reaction R04426 then R01652. No gene is listed for this step.

Reaction sequence 45 (genes listed for only part of it):
1. D-Glucose 1-phosphate <=> dTDP-glucose. dTTP + D-Glucose 1-phosphate <=> Diphosphate + dTDP-glucose (R02328, EC 2.7.7.24). Catalysed by glucose-1-phosphate thymidylyltransferase: rfbA (PSQ19_01595).
2. dTDP-glucose <=> dTDP-4-oxo-6-deoxy-D-glucose. dTDP-glucose <=> dTDP-4-oxo-6-deoxy-D-glucose + H2O (R06513, EC 4.2.1.46). Catalysed by dTDP-glucose 4,6-dehydratase: rfbB (PSQ19_01585).
3. dTDP-4-oxo-6-deoxy-D-glucose <=> dTDP-4-dehydro-beta-L-rhamnose. Reaction R06514. No gene is listed for this step.
4. dTDP-4-dehydro-beta-L-rhamnose <=> dTDP-L-rhamnose. dTDP-L-rhamnose + NADP+ <=> dTDP-4-dehydro-beta-L-rhamnose + NADPH + H+ (R02777, EC 1.1.1.133). Catalysed by dTDP-4-dehydrorhamnose reductase: PSQ19_17300.

Reaction sequence 46 (genes listed for only part of it):
1. GMP <=> Guanosine. GMP + H2O <=> Guanosine + Orthophosphate (R01227, EC 3.1.3.5). Catalysed by 5'/3'-nucleotidase: surE; 5'-nucleotidase / UDP-sugar diphosphatase: PSQ19_09085.
2. Guanosine <=> Guanine. Guanosine + Orthophosphate <=> Guanine + alpha-D-Ribose 1-phosphate (R02147, EC 2.4.2.1). Catalysed by purine-nucleoside phosphorylase: PSQ19_16595; purine-nucleoside phosphorylase: deoD; purine-nucleoside/S-methyl-5'-thioadenosine phosphorylase / adenosine deaminase: pgeF.
3. Guanine <=> Xanthine. Reaction R01676. No gene is listed for this step.
4. Xanthine <=> Urate. Reaction R02103 (xdhA, xdhB), as in step 7 of reaction sequence 6.

Reaction sequence 47 (genes listed for only part of it):
1. UDP-N-acetyl-alpha-D-glucosamine <=> UDP-N-acetyl-2-amino-2-deoxy-D-glucuronate. Reaction R00421. No gene is listed for this step.
2. UDP-N-acetyl-2-amino-2-deoxy-D-glucuronate <=> UDP-2-acetamido-2-deoxy-alpha-D-ribo-hex-3-uluronate. UDP-N-acetyl-2-amino-2-deoxy-D-glucuronate + NAD+ <=> UDP-2-acetamido-2-deoxy-alpha-D-ribo-hex-3-uluronate + NADH + H+ (R10140, EC 1.1.1.335). Catalysed by UDP-N-acetyl-2-amino-2-deoxyglucuronate dehydrogenase: PSQ19_11095.
3. UDP-2-acetamido-2-deoxy-alpha-D-ribo-hex-3-uluronate <=> UDP-2-acetamido-3-amino-2,3-dideoxy-alpha-D-glucuronate. UDP-2-acetamido-2-deoxy-alpha-D-ribo-hex-3-uluronate + L-Glutamate <=> UDP-2-acetamido-3-amino-2,3-dideoxy-alpha-D-glucuronate + 2-Oxoglutarate (R10141, EC 2.6.1.98). Catalysed by UDP-2-acetamido-2-deoxy-ribo-hexuluronate aminotransferase: PSQ19_11090.
4. UDP-2-acetamido-3-amino-2,3-dideoxy-alpha-D-glucuronate <=> UDP-2,3-diacetamido-2,3-dideoxy-alpha-D-glucuronate. Acetyl-CoA + UDP-2-acetamido-3-amino-2,3-dideoxy-alpha-D-glucuronate <=> CoA + UDP-2,3-diacetamido-2,3-dideoxy-alpha-D-glucuronate (R10100, EC 2.3.1.201). Catalysed by UDP-2-acetamido-3-amino-2,3-dideoxy-glucuronate N-acetyltransferase: PSQ19_11085, PSQ19_17195.
5. UDP-2,3-diacetamido-2,3-dideoxy-alpha-D-glucuronate <=> UDP-2,3-diacetamido-2,3-dideoxy-alpha-D-mannuronate. Reaction R09600. No gene is listed for this step.

Reaction sequence 48 (genes listed for only part of it):
1. 3-Phospho-D-glycerate <=> 3-Phosphonooxypyruvate. 3-Phospho-D-glycerate + NAD+ <=> 3-Phosphonooxypyruvate + NADH + H+ (R01513, EC 1.1.1.95). Catalysed by D-3-phosphoglycerate dehydrogenase / 2-oxoglutarate reductase: serA (PSQ19_09635).
2. 3-Phosphonooxypyruvate <=> O-Phospho-L-serine. Reaction R04173. No gene is listed for this step.
3. O-Phospho-L-serine <=> L-Serine. O-Phospho-L-serine + H2O <=> L-Serine + Orthophosphate (R00582, EC 3.1.3.3). Catalysed by phosphoserine phosphatase: serB (PSQ19_07150).

Reaction sequence 49 (genes listed for only part of it):
1. Chorismate <=> Prephenate. Reaction R01715. No gene is listed for this step.
2. Prephenate <=> Phenylpyruvate. Prephenate <=> Phenylpyruvate + H2O + CO2 (R01373, EC 4.2.1.51). Catalysed by prephenate dehydratase: PSQ19_16725.
3. Phenylpyruvate <=> L-Phenylalanine. L-Phenylalanine + 2-Oxoglutarate <=> Phenylpyruvate + L-Glutamate (R00694, EC 2.6.1.57, 2.6.1.9). Catalysed by histidinol-phosphate aminotransferase: PSQ19_11675; aromatic-amino-acid transaminase: PSQ19_17730.

Reaction sequence 50 (genes listed for only part of it):
1. Chorismate <=> Prephenate. Reaction R01715. No gene is listed for this step.
2. Prephenate <=> 3-(4-Hydroxyphenyl)pyruvate. Prephenate + NAD+ <=> 3-(4-Hydroxyphenyl)pyruvate + CO2 + NADH + H+ (R01728, EC 1.3.1.12). Catalysed by cyclohexadieny/prephenate dehydrogenase: PSQ19_11670.
3. 3-(4-Hydroxyphenyl)pyruvate <=> L-Tyrosine. L-Tyrosine + 2-Oxoglutarate <=> 3-(4-Hydroxyphenyl)pyruvate + L-Glutamate (R00734, EC 2.6.1.57, 2.6.1.9). Catalysed by histidinol-phosphate aminotransferase: PSQ19_11675; aromatic-amino-acid transaminase: PSQ19_17730.

Reaction sequence 51 (genes listed for only part of it):
1. Dimethylallyl diphosphate + Isopentenyl diphosphate <=> Geranyl diphosphate. Dimethylallyl diphosphate + Isopentenyl diphosphate <=> Diphosphate + Geranyl diphosphate (R01658, EC 2.5.1.1). Catalysed by farnesyl diphosphate synthase: PSQ19_11725.
2. Geranyl diphosphate + Isopentenyl diphosphate <=> trans,trans-Farnesyl diphosphate. Geranyl diphosphate + Isopentenyl diphosphate <=> Diphosphate + trans,trans-Farnesyl diphosphate (R02003, EC 2.5.1.10). Catalysed by farnesyl diphosphate synthase: PSQ19_11725.
3. trans,trans-Farnesyl diphosphate + Isopentenyl diphosphate <=> Geranylgeranyl diphosphate. Reaction R02061. No gene is listed for this step.

Reaction sequence 52 (genes listed for only part of it):
1. Chorismate <=> Prephenate. Reaction R01715. No gene is listed for this step.
2. Prephenate <=> L-Arogenate. Oxaloacetate + L-Arogenate <=> L-Aspartate + Prephenate (R01731, EC 2.6.1.57). Catalysed by aromatic-amino-acid transaminase: PSQ19_17730.
3. L-Arogenate <=> L-Tyrosine. L-Arogenate + NAD+ <=> L-Tyrosine + CO2 + NADH + H+ (R00732, EC 1.3.1.43). Catalysed by cyclohexadieny/prephenate dehydrogenase: PSQ19_11670.

Reaction sequence 53 (genes listed for only part of it):
1. Propanoyl-CoA <=> (S)-Methylmalonyl-CoA. Reaction R01859. No gene is listed for this step.
2. (S)-Methylmalonyl-CoA <=> (R)-Methylmalonyl-CoA. (R)-Methylmalonyl-CoA <=> (S)-Methylmalonyl-CoA (R02765, EC 5.1.99.1). Catalysed by methylmalonyl-CoA/ethylmalonyl-CoA epimerase: mce (PSQ19_15940).
3. (R)-Methylmalonyl-CoA <=> Succinyl-CoA (R00833, EC 5.4.99.2). Catalysed by methylmalonyl-CoA mutase: scpA (PSQ19_15935).

Reaction sequence 54 (genes listed for only part of it):
1. D-Galactose <=> alpha-D-Galactose (R10619, EC 5.1.3.3). Catalysed by aldose 1-epimerase: PSQ19_02410, PSQ19_14080.
2. alpha-D-Galactose <=> alpha-D-Galactose 1-phosphate. Reaction R01092. No gene is listed for this step.
3. alpha-D-Galactose 1-phosphate + UDP-glucose <=> UDP-alpha-D-galactose + D-Glucose 1-phosphate. Reaction R00955. No gene is listed for this step.
4. UDP-alpha-D-galactose <=> UDP-glucose. UDP-glucose <=> UDP-alpha-D-galactose (R00291, EC 5.1.3.2). Catalysed by UDP-glucose 4-epimerase: galE (PSQ19_10210), PSQ19_17210.

Reaction sequence 55 (genes listed for only part of it):
1. Octanoyl-[acp] <=> [Lipoyl-carrier protein E2]-N6-octanoyl-L-lysine. Octanoyl-[acp] + Lipoyl-carrier protein E2 <=> [Lipoyl-carrier protein E2]-N6-octanoyl-L-lysine + Acyl-carrier protein (R12427, EC 2.3.1.181). Catalysed by lipoyl(octanoyl) transferase: lipB (PSQ19_03125).
2. [Lipoyl-carrier protein E2]-N6-octanoyl-L-lysine <=> Enzyme N6-(dihydrolipoyl)lysine. Reaction R12423. No gene is listed for this step.
3. From the substrate of step 1: Octanoyl-[acp] <=> [Glycine cleavage system H]-N6-octanoyl-L-lysine. Octanoyl-[acp] + Glycine cleavage system H <=> [Glycine cleavage system H]-N6-octanoyl-L-lysine + Acyl-carrier protein (R12428, EC 2.3.1.181). Catalysed by lipoyl(octanoyl) transferase: lipB.
4. [Glycine cleavage system H]-N6-octanoyl-L-lysine <=> Dihydrolipoylprotein. Reaction R12424. No gene is listed for this step.

Reaction sequence 56 (genes listed for only part of it):
1. Hydroxyproline <=> cis-4-Hydroxy-D-proline (R03296, EC 5.1.1.8). Catalysed by 4-hydroxyproline epimerase: PSQ19_00035.
2. cis-4-Hydroxy-D-proline <=> 1-Pyrroline-4-hydroxy-2-carboxylate. Reaction R11428. No gene is listed for this step.
3. 1-Pyrroline-4-hydroxy-2-carboxylate <=> 2,5-Dioxopentanoate. 1-Pyrroline-4-hydroxy-2-carboxylate + H2O <=> 2,5-Dioxopentanoate + Ammonia (R02280, EC 3.5.4.22). Catalysed by 1-pyrroline-4-hydroxy-2-carboxylate deaminase: PSQ19_00025, PSQ19_19160.
4. 2,5-Dioxopentanoate <=> 2-Oxoglutarate. Reaction R00264. No gene is listed for this step.

Reaction sequence 57 (genes listed for only part of it):
1. 1,6-Anhydro-N-acetyl-beta-muramate <=> N-Acetylmuramic acid 6-phosphate. ATP + 1,6-Anhydro-N-acetyl-beta-muramate + H2O <=> ADP + N-Acetylmuramic acid 6-phosphate (R12755, EC 2.7.1.170). Catalysed by anhydro-N-acetylmuramic acid kinase: PSQ19_01380.
2. N-Acetylmuramic acid 6-phosphate <=> N-Acetylmuramate. Reaction R11785. No gene is listed for this step.
3. N-Acetylmuramate <=> N-Acetylmuramic acid alpha-1-phosphate. Reaction R11024. No gene is listed for this step.
4. N-Acetylmuramic acid alpha-1-phosphate <=> UDP-N-acetylmuramate. N-Acetylmuramic acid alpha-1-phosphate + UTP <=> UDP-N-acetylmuramate + Diphosphate (R11025, EC 2.7.7.99). Catalysed by N-acetyl-alpha-D-muramate 1-phosphate uridylyltransferase: PSQ19_15710.

Reaction sequence 58 (genes listed for only part of it):
1. GDP-mannose <=> GDP-4-dehydro-6-deoxy-D-mannose. Reaction R00888. No gene is listed for this step.
2. GDP-4-dehydro-6-deoxy-D-mannose <=> GDP-6-deoxy-D-mannose. GDP-6-deoxy-D-mannose + NAD+ <=> GDP-4-dehydro-6-deoxy-D-mannose + NADH + H+ (R03397, EC 1.1.1.281). Catalysed by GDP-4-dehydro-6-deoxy-D-mannose reductase: PSQ19_17225. Alternatively: GDP-6-deoxy-D-mannose + NADP+ <=> GDP-4-dehydro-6-deoxy-D-mannose + NADPH + H+ (R03399, EC 1.1.1.281). Catalysed by GDP-4-dehydro-6-deoxy-D-mannose reductase: PSQ19_17225.

Further reactions:
  Acetoacetyl-[acp] <=> (3R)-3-Hydroxybutanoyl-[acyl-carrier protein]. (3R)-3-Hydroxybutanoyl-[acyl-carrier protein] + NADP+ <=> Acetoacetyl-[acp] + NADPH + H+ (R04533, EC 1.1.1.100). Catalysed by 3-oxoacyl-[acyl-carrier protein] reductase: fabG, PSQ19_10795, PSQ19_17055.
  (3R)-3-Hydroxybutanoyl-[acyl-carrier protein] <=> But-2-enoyl-[acyl-carrier protein]. (3R)-3-Hydroxybutanoyl-[acyl-carrier protein] <=> But-2-enoyl-[acyl-carrier protein] + H2O (R04428, EC 4.2.1.59). Catalysed by 3-hydroxyacyl-[acyl-carrier protein] dehydratase / trans-2-decenoyl-[acyl-carrier protein] isomerase: fabA (PSQ19_14600); 3-hydroxyacyl-[acyl-carrier-protein] dehydratase: fabZ.
  Butyryl-[acp] + Malonyl-[acyl-carrier protein] <=> 3-Oxohexanoyl-[acp]. Butyryl-[acp] + Malonyl-[acyl-carrier protein] <=> 3-Oxohexanoyl-[acp] + CO2 + Acyl-carrier protein (R04952, EC 2.3.1.179, 2.3.1.41). Catalysed by 3-oxoacyl-[acyl-carrier-protein] synthase I: fabB; 3-oxoacyl-[acyl-carrier-protein] synthase II: fabF.
  3-Oxohexanoyl-[acp] <=> (3R)-3-Hydroxyhexanoyl-[acyl-carrier protein]. (3R)-3-Hydroxyhexanoyl-[acyl-carrier protein] + NADP+ <=> 3-Oxohexanoyl-[acp] + NADPH + H+ (R04953, EC 1.1.1.100). Catalysed by 3-oxoacyl-[acyl-carrier protein] reductase: fabG, PSQ19_10795, PSQ19_17055.
  (3R)-3-Hydroxyhexanoyl-[acyl-carrier protein] <=> trans-Hex-2-enoyl-[acp]. (3R)-3-Hydroxyhexanoyl-[acyl-carrier protein] <=> trans-Hex-2-enoyl-[acp] + H2O (R04954, EC 4.2.1.59). Catalysed by 3-hydroxyacyl-[acyl-carrier protein] dehydratase / trans-2-decenoyl-[acyl-carrier protein] isomerase: fabA; 3-hydroxyacyl-[acyl-carrier-protein] dehydratase: fabZ.
  Hexanoyl-[acp] + Malonyl-[acyl-carrier protein] <=> 3-Oxooctanoyl-[acp]. Hexanoyl-[acp] + Malonyl-[acyl-carrier protein] <=> 3-Oxooctanoyl-[acp] + CO2 + Acyl-carrier protein (R04957, EC 2.3.1.179, 2.3.1.41). Catalysed by 3-oxoacyl-[acyl-carrier-protein] synthase I: fabB; 3-oxoacyl-[acyl-carrier-protein] synthase II: fabF.
  3-Oxooctanoyl-[acp] <=> (3R)-3-Hydroxyoctanoyl-[acyl-carrier protein]. (3R)-3-Hydroxyoctanoyl-[acyl-carrier protein] + NADP+ <=> 3-Oxooctanoyl-[acp] + NADPH + H+ (R04536, EC 1.1.1.100). Catalysed by 3-oxoacyl-[acyl-carrier protein] reductase: fabG, PSQ19_10795, PSQ19_17055.
  (3R)-3-Hydroxyoctanoyl-[acyl-carrier protein] <=> trans-Oct-2-enoyl-[acp]. (3R)-3-Hydroxyoctanoyl-[acyl-carrier protein] <=> trans-Oct-2-enoyl-[acp] + H2O (R04537, EC 4.2.1.59). Catalysed by 3-hydroxyacyl-[acyl-carrier protein] dehydratase / trans-2-decenoyl-[acyl-carrier protein] isomerase: fabA; 3-hydroxyacyl-[acyl-carrier-protein] dehydratase: fabZ.
  Octanoyl-[acp] + Malonyl-[acyl-carrier protein] <=> 3-Oxodecanoyl-[acp]. Octanoyl-[acp] + Malonyl-[acyl-carrier protein] <=> 3-Oxodecanoyl-[acp] + CO2 + Acyl-carrier protein (R04960, EC 2.3.1.179, 2.3.1.41). Catalysed by 3-oxoacyl-[acyl-carrier-protein] synthase I: fabB; 3-oxoacyl-[acyl-carrier-protein] synthase II: fabF.
  3-Oxodecanoyl-[acp] <=> (3R)-3-Hydroxydecanoyl-[acyl-carrier protein]. (3R)-3-Hydroxydecanoyl-[acyl-carrier protein] + NADP+ <=> 3-Oxodecanoyl-[acp] + NADPH (R04534, EC 1.1.1.100). Catalysed by 3-oxoacyl-[acyl-carrier protein] reductase: fabG, PSQ19_10795, PSQ19_17055.
  (3R)-3-Hydroxydecanoyl-[acyl-carrier protein] <=> trans-Dec-2-enoyl-[acp]. (3R)-3-Hydroxydecanoyl-[acyl-carrier protein] <=> trans-Dec-2-enoyl-[acp] + H2O (R04535, EC 4.2.1.59). Catalysed by 3-hydroxyacyl-[acyl-carrier protein] dehydratase / trans-2-decenoyl-[acyl-carrier protein] isomerase: fabA; 3-hydroxyacyl-[acyl-carrier-protein] dehydratase: fabZ.
  Decanoyl-[acp] + Malonyl-[acyl-carrier protein] <=> 3-Oxododecanoyl-[acp]. Decanoyl-[acp] + Malonyl-[acyl-carrier protein] <=> 3-Oxododecanoyl-[acp] + CO2 + Acyl-carrier protein (R04963, EC 2.3.1.179, 2.3.1.41). Catalysed by 3-oxoacyl-[acyl-carrier-protein] synthase I: fabB; 3-oxoacyl-[acyl-carrier-protein] synthase II: fabF.
  3-Oxododecanoyl-[acp] <=> (3R)-3-Hydroxydodecanoyl-[acyl-carrier protein]. (3R)-3-Hydroxydodecanoyl-[acyl-carrier protein] + NADP+ <=> 3-Oxododecanoyl-[acp] + NADPH + H+ (R04964, EC 1.1.1.100). Catalysed by 3-oxoacyl-[acyl-carrier protein] reductase: fabG, PSQ19_10795, PSQ19_17055.
  (3R)-3-Hydroxydodecanoyl-[acyl-carrier protein] <=> trans-Dodec-2-enoyl-[acp]. (3R)-3-Hydroxydodecanoyl-[acyl-carrier protein] <=> trans-Dodec-2-enoyl-[acp] + H2O (R04965, EC 4.2.1.59). Catalysed by 3-hydroxyacyl-[acyl-carrier protein] dehydratase / trans-2-decenoyl-[acyl-carrier protein] isomerase: fabA; 3-hydroxyacyl-[acyl-carrier-protein] dehydratase: fabZ.
  Dodecanoyl-[acyl-carrier protein] + Malonyl-[acyl-carrier protein] <=> 3-Oxotetradecanoyl-[acp]. Dodecanoyl-[acyl-carrier protein] + Malonyl-[acyl-carrier protein] <=> 3-Oxotetradecanoyl-[acp] + CO2 + Acyl-carrier protein (R04726, EC 2.3.1.179, 2.3.1.41). Catalysed by 3-oxoacyl-[acyl-carrier-protein] synthase I: fabB; 3-oxoacyl-[acyl-carrier-protein] synthase II: fabF.
  3-Oxotetradecanoyl-[acp] <=> (3R)-3-Hydroxytetradecanoyl-[acyl-carrier protein]. (3R)-3-Hydroxytetradecanoyl-[acyl-carrier protein] + NADP+ <=> 3-Oxotetradecanoyl-[acp] + NADPH + H+ (R04566, EC 1.1.1.100). Catalysed by 3-oxoacyl-[acyl-carrier protein] reductase: fabG, PSQ19_10795, PSQ19_17055.
  (3R)-3-Hydroxytetradecanoyl-[acyl-carrier protein] <=> trans-Tetradec-2-enoyl-[acp]. (3R)-3-Hydroxytetradecanoyl-[acyl-carrier protein] <=> trans-Tetradec-2-enoyl-[acp] + H2O (R04568, EC 4.2.1.59). Catalysed by 3-hydroxyacyl-[acyl-carrier protein] dehydratase / trans-2-decenoyl-[acyl-carrier protein] isomerase: fabA; 3-hydroxyacyl-[acyl-carrier-protein] dehydratase: fabZ.
  Tetradecanoyl-[acp] + Malonyl-[acyl-carrier protein] <=> 3-Oxohexadecanoyl-[acp]. Tetradecanoyl-[acp] + Malonyl-[acyl-carrier protein] <=> 3-Oxohexadecanoyl-[acp] + CO2 + Acyl-carrier protein (R04968, EC 2.3.1.179, 2.3.1.41). Catalysed by 3-oxoacyl-[acyl-carrier-protein] synthase I: fabB; 3-oxoacyl-[acyl-carrier-protein] synthase II: fabF.
  3-Oxohexadecanoyl-[acp] <=> (3R)-3-Hydroxypalmitoyl-[acyl-carrier protein]. (3R)-3-Hydroxypalmitoyl-[acyl-carrier protein] + NADP+ <=> 3-Oxohexadecanoyl-[acp] + NADPH + H+ (R04543, EC 1.1.1.100). Catalysed by 3-oxoacyl-[acyl-carrier protein] reductase: fabG, PSQ19_10795, PSQ19_17055.
  (3R)-3-Hydroxypalmitoyl-[acyl-carrier protein] <=> trans-Hexadec-2-enoyl-[acp]. (3R)-3-Hydroxypalmitoyl-[acyl-carrier protein] <=> trans-Hexadec-2-enoyl-[acp] + H2O (R04544, EC 4.2.1.59). Catalysed by 3-hydroxyacyl-[acyl-carrier protein] dehydratase / trans-2-decenoyl-[acyl-carrier protein] isomerase: fabA; 3-hydroxyacyl-[acyl-carrier-protein] dehydratase: fabZ.
  3-Hydroxypropionyl-CoA <=> Propenoyl-CoA. 3-Hydroxypropionyl-CoA <=> Propenoyl-CoA + H2O (R03045, EC 4.2.1.17). Catalysed by 3-hydroxyacyl-CoA dehydrogenase / enoyl-CoA hydratase / 3-hydroxybutyryl-CoA epimerase: PSQ19_10035.

Name of this pathway: Metabolic pathways - Devosia algicola
KEGG pathway dag01100
